# Metabolic pathways - Silene latifolia (white campion) (part 6 of 7)
KEGG pathway slaf01100
Organism: Silene latifolia (white campion) (Eukaryotes > Plants > Eudicots > Pink family)
The steps and any description are KEGG's general ones. This genome's genes are matched to them by orthology.
Only part of this genome's gene assignments is listed here.

Further reactions
  FAD <=> FMN. FAD + H2O <=> AMP + FMN (R00160, EC 3.6.1.18). Catalysed by ADP-ribose/FAD diphosphatase: 141642200.
  Thiamin diphosphate <=> Thiamin monophosphate. Thiamin diphosphate + H2O <=> Thiamin monophosphate + Orthophosphate (R00615, EC 3.6.1.15, 3.6.1.-). Catalysed by nucleoside-triphosphatase: 141642308; ribosome biogenesis GTPase / thiamine phosphate phosphatase: 141637791.
  Thiamin diphosphate <=> Thiamin triphosphate. Thiamin diphosphate + ADP <=> Thiamin triphosphate + AMP (R11319, EC 2.7.4.3). Catalysed by adenylate kinase: 141604916.
  1-Phosphatidyl-D-myo-inositol <=> Inositol 1-phosphate. 1-Phosphatidyl-D-myo-inositol + H2O <=> Inositol 1-phosphate + 1,2-Diacyl-sn-glycerol (R03332, EC 3.1.4.11, 3.1.4.3). Catalysed by phospholipase C: 141596494, 141602111, 141615663, 141619309; phosphatidylinositol phospholipase C, delta: 141605499.
  Inositol 1-phosphate <=> myo-Inositol. Inositol 1-phosphate + H2O <=> myo-Inositol + Orthophosphate (R01185, EC 3.1.3.25). Catalysed by myo-inositol-1(or 4)-monophosphatase: 141601610; inositol-phosphate phosphatase / L-galactose 1-phosphate phosphatase: 141593105; inositol-phosphate phosphatase / L-galactose 1-phosphate phosphatase / histidinol-phosphatase: 141599340, 141605259.
  1-Phosphatidyl-D-myo-inositol <=> 1-Phosphatidyl-1D-myo-inositol 3-phosphate. ATP + 1-Phosphatidyl-D-myo-inositol <=> ADP + 1-Phosphatidyl-1D-myo-inositol 3-phosphate (R03362, EC 2.7.1.137). Catalysed by phosphatidylinositol 3-kinase: 141644282.
  1-Phosphatidyl-D-myo-inositol <=> 1-Phosphatidyl-1D-myo-inositol 3-phosphate. 1-Phosphatidyl-1D-myo-inositol 3-phosphate + H2O <=> 1-Phosphatidyl-D-myo-inositol + Orthophosphate (R03363, EC 3.1.3.67). Catalysed by phosphatidylinositol-3,4,5-trisphosphate 3-phosphatase and dual-specificity protein phosphatase PTEN: 141611601.
  (GlcN)1 (Ino(acyl)-P)1 (Man)4 (EtN)1 (P)1 <=> (GlcN)1 (Ino(acyl)-P)1 (Man)4 (EtN)2 (P)2. Phosphatidylethanolamine + G00140 <=> 1,2-Diacyl-sn-glycerol + G00141 (R05923, EC 2.7.-.-). Catalysed by GPI ethanolamine phosphate transferase 2/3 subunit F: 141599072.
  (GlcN)1 (Ino(acyl)-P)1 (Man)4 (EtN)2 (P)2 <=> (GlcN)1 (Ino(acyl)-P)1 (Man)4 (EtN)3 (P)3. Phosphatidylethanolamine + G00141 <=> 1,2-Diacyl-sn-glycerol + G00151 (R05924, EC 2.7.-.-). Catalysed by GPI ethanolamine phosphate transferase 2/3 subunit F: 141599072; ethanolamine phosphate transferase 2 subunit G: 141643310.
  UDP-N-acetylmuramoyl-L-alanyl-D-glutamyl-6-carboxy-L-lysyl-D-alanyl-D-alanine <=> Undecaprenyl-diphospho-N-acetylmuramoyl-L-alanyl-D-glutamyl-meso-2,6-diaminopimeloyl-D-alanyl-D-alanine. UDP-N-acetylmuramoyl-L-alanyl-D-glutamyl-6-carboxy-L-lysyl-D-alanyl-D-alanine + di-trans,poly-cis-Undecaprenyl phosphate <=> UMP + Undecaprenyl-diphospho-N-acetylmuramoyl-L-alanyl-D-glutamyl-meso-2,6-diaminopimeloyl-D-alanyl-D-alanine (R05630, EC 2.7.8.13). Catalysed by phospho-N-acetylmuramoyl-pentapeptide-transferase: 141600375.
  Undecaprenyl-diphospho-N-acetylmuramoyl-L-alanyl-D-glutamyl-meso-2,6-diaminopimeloyl-D-alanyl-D-alanine <=> Undecaprenyl-diphospho-N-acetylmuramoyl-(N-acetylglucosamine)-L-alanyl-D-glutamyl-meso-2,6-diaminopimeloyl-D-alanyl-D-alanine. Undecaprenyl-diphospho-N-acetylmuramoyl-L-alanyl-D-glutamyl-meso-2,6-diaminopimeloyl-D-alanyl-D-alanine + UDP-N-acetyl-alpha-D-glucosamine <=> Undecaprenyl-diphospho-N-acetylmuramoyl-(N-acetylglucosamine)-L-alanyl-D-glutamyl-meso-2,6-diaminopimeloyl-D-alanyl-D-alanine + UDP (R05032, EC 2.4.1.227). Catalysed by UDP-N-acetylglucosamine--N-acetylmuramyl-(pentapeptide) pyrophosphoryl-undecaprenol N-acetylglucosamine transferase: 141652870.
  alpha,alpha-Trehalose <=> D-Glucose. alpha,alpha-Trehalose + H2O <=> 2 D-Glucose (R00010, EC 3.2.1.28). Catalysed by alpha,alpha-trehalase: 141652420.
  UDP-glucose <=> alpha,alpha'-Trehalose 6-phosphate. UDP-glucose + alpha-D-Glucose 6-phosphate <=> UDP + alpha,alpha'-Trehalose 6-phosphate (R02737, EC 2.4.1.15). Catalysed by trehalose 6-phosphate synthase/phosphatase: 141597209, 141627283.
  alpha,alpha'-Trehalose 6-phosphate <=> alpha,alpha-Trehalose. alpha,alpha'-Trehalose 6-phosphate + H2O <=> alpha,alpha-Trehalose + Orthophosphate (R02778, EC 3.1.3.12). Catalysed by trehalose 6-phosphate phosphatase: 141586886; trehalose 6-phosphate synthase/phosphatase: 141597209, 141627283.
  Cellobiose <=> D-Glucose. Cellobiose + H2O <=> 2 D-Glucose (R00306, EC 3.2.1.21). Catalysed by beta-glucosidase: 141591946; beta-glucosidase: 141637522, 141637559; beta-glucosidase: 141595968.
  Cellulose <=> Cellodextrin. Cellulose + H2O <=> Cellulose + Cellodextrin (R11307, EC 3.2.1.4). Catalysed by endoglucanase: 141619962, 141622244, 141641345, 141658441.
  Cellodextrin <=> Cellobiose. Cellodextrin + (n-2) H2O <=> (n-2) D-Glucose + Cellobiose (R02887, EC 3.2.1.21). Catalysed by beta-glucosidase: 141591946; beta-glucosidase: 141637522, 141637559; beta-glucosidase: 141595968.
  Cellodextrin <=> Cellobiose (R11308, EC 3.2.1.4). Catalysed by endoglucanase: 141619962, 141622244, 141641345, 141658441.
  1,3-beta-D-Glucan <=> D-Glucose. 1,3-beta-D-Glucan + H2O <=> D-Glucose + 1,3-beta-D-Glucan (R00308, EC 3.2.1.39). Catalysed by glucan endo-1,3-beta-glucosidase 4: 141657887.
  beta-D-Glucoside <=> D-Glucose. beta-D-Glucoside + H2O <=> D-Glucose + ROH (R03527, EC 3.2.1.21). Catalysed by beta-glucosidase: 141591946; beta-glucosidase: 141637522, 141637559; beta-glucosidase: 141595968.
  D-Glucuronolactone <=> D-Glucarate. D-Glucuronolactone + NAD+ + 2 H2O <=> D-Glucarate + NADH + H+ (R02957, EC 1.2.1.3). Catalysed by aldehyde dehydrogenase (NAD+): 141598612, 141642845; aldehyde dehydrogenase family 7 member A1: 141613649.
  (GlcNAc)3 (LFuc)1 (Man)3 (Asn)1 <=> (GlcNAc)3 (LFuc)2 (Man)3. GDP-L-fucose + G10770 <=> GDP + G05477 (R11318, EC 2.4.1.214). Catalysed by glycoprotein 3-alpha-L-fucosyltransferase: 141592307.
  (GlcNAc)4 (Man)3 (Xyl)1 (Asn)1 <=> (GlcNAc)4 (LFuc)1 (Man)3 (Xyl)1 (Asn)1. GDP-L-fucose + G00179 <=> GDP + G13056 (R09318, EC 2.4.1.214). Catalysed by glycoprotein 3-alpha-L-fucosyltransferase: 141592307.
  Indole-3-acetaldehyde <=> Indole-3-acetate. Indole-3-acetaldehyde + NAD+ + H2O <=> Indole-3-acetate + NADH + H+ (R02678, EC 1.2.1.3). Catalysed by aldehyde dehydrogenase (NAD+): 141598612, 141642845; aldehyde dehydrogenase family 7 member A1: 141613649.
  Indolylmethylthiohydroximate <=> Indolylmethyl-desulfoglucosinolate. Indolylmethylthiohydroximate + UDP-glucose <=> Indolylmethyl-desulfoglucosinolate + UDP (R08164, EC 2.4.1.195). Catalysed by N-hydroxythioamide S-beta-glucosyltransferase: 141598651.
  L-Tryptophan <=> Indolepyruvate. L-Tryptophan + Pyruvate <=> Indolepyruvate + L-Alanine (R10180, EC 2.6.1.99). Catalysed by L-tryptophan---pyruvate aminotransferase: 141598608.
  3,4-Dihydroxy-L-phenylalanine <=> L-Tyrosine. Oxygen + 2 L-Tyrosine <=> 2 3,4-Dihydroxy-L-phenylalanine (R00031, EC 1.10.3.1). Catalysed by polyphenol oxidase: 141596354, 141597553, 141644098.
  3,4-Dihydroxy-L-phenylalanine <=> Dopaquinone. Oxygen + 2 3,4-Dihydroxy-L-phenylalanine <=> 2 Dopaquinone + 2 H2O (R00045, EC 1.10.3.1). Catalysed by polyphenol oxidase: 141596354, 141597553, 141644098.
  3-Hydroxyanthranilate <=> Cinnavalininate. 2 3-Hydroxyanthranilate + 4 Oxygen <=> Cinnavalininate + 2 Superoxide + 2 Hydrogen peroxide + 2 H+ (R02670, EC 1.11.1.6). Catalysed by catalase: 141586490, 141611700, 141611730.
  Nicotinate D-ribonucleotide <=> Deamino-NAD+. Deamino-NAD+ + H2O <=> AMP + Nicotinate D-ribonucleotide (R03004, EC 3.6.1.22). Catalysed by NAD+ diphosphatase: 141605987.
  Nicotinate D-ribonucleotide <=> Nicotinate D-ribonucleoside. Nicotinate D-ribonucleotide + H2O <=> Nicotinate D-ribonucleoside + Orthophosphate (R03346, EC 3.1.3.-). Catalysed by pyrimidine and pyridine-specific 5'-nucleotidase: 141607613.
  Nicotinate D-ribonucleoside <=> Nicotinate. Nicotinate D-ribonucleoside + H2O <=> Nicotinate + D-Ribose (R10046, EC 3.2.2.3). Catalysed by uridine nucleosidase: 141586140, 141642138.
  dGDP <=> dGTP. dGTP + Pyruvate <=> dGDP + Phosphoenolpyruvate (R01858, EC 2.7.1.40). Catalysed by pyruvate kinase: 141619132, 141652531, 141657302.
  dCDP <=> dCMP. ATP + dCMP <=> ADP + dCDP (R01665, EC 2.7.4.14). Catalysed by UMP-CMP kinase: 141586291, 141618165.
  Links Enzyme N6-(lipoyl)lysine + 4-Methyl-2-oxopentanoate and [Dihydrolipoyllysine-residue (2-methylpropanoyl)transferase] S-(3-methylbutanoyl)dihydrolipoyllysine. 4-Methyl-2-oxopentanoate + Enzyme N6-(lipoyl)lysine <=> [Dihydrolipoyllysine-residue (2-methylpropanoyl)transferase] S-(3-methylbutanoyl)dihydrolipoyllysine + CO2 (R01702, EC 1.2.4.4). Catalysed by 2-oxoisovalerate dehydrogenase E1 component subunit alpha: 141586380; 2-oxoisovalerate dehydrogenase E1 component subunit beta: 141619535.
  5alpha-Campestan-3-one <=> Campest-4-en-3-one. Campest-4-en-3-one + NADPH + H+ <=> 5alpha-Campestan-3-one + NADP+ (R07429, EC 1.3.1.22). Catalysed by steroid 5-alpha-reductase: 141647835.
  6-Deoxoteasterone <=> 6-Deoxocathasterone. 6-Deoxocathasterone + Oxygen <=> 6-Deoxoteasterone + H2O (R07448, EC 1.14.-.-). Catalysed by 3-epi-6-deoxocathasterone 23-monooxygenase: 141614217.
  1,4-beta-D-Mannan <=> D-Mannose. 1,4-beta-D-Mannan + (n-1) H2O <=> n D-Mannose (R01332, EC 3.2.1.78). Catalysed by mannan endo-1,4-beta-mannosidase: 141596479, 141610610.
  GDP-mannose <=> GDP-L-gulose (R07672, EC 5.1.3.18). Catalysed by GDP-D-mannose 3', 5'-epimerase: 141647226.
  GDP-L-gulose <=> GDP-L-galactose (R07673, EC 5.1.3.-). Catalysed by GDP-D-mannose 3', 5'-epimerase: 141647226.
  Ascorbate <=> Dehydroascorbate. Oxygen + 2 Ascorbate <=> 2 Dehydroascorbate + 2 H2O (R00068, EC 1.10.3.3). Catalysed by L-ascorbate oxidase: 141656215, 141656216, 141657409.
  Ascorbate <=> Dehydroascorbate. Ascorbate + Hydrogen peroxide <=> Dehydroascorbate + 2 H2O (R00644, EC 1.11.1.11). Catalysed by L-ascorbate peroxidase: 141600032, 141612275, 141648306.
  Ascorbate <=> Dehydroascorbate. Dehydroascorbate + 2 Glutathione <=> Glutathione disulfide + Ascorbate (R01108, EC 1.8.5.1). Catalysed by glutathione dehydrogenase/transferase: 141606070, 141611947, 141639762.
  Ascorbate <=> Monodehydroascorbate. 2 Ascorbate + Hydrogen peroxide <=> 2 Monodehydroascorbate + 2 H2O (R09540, EC 1.11.1.11). Catalysed by L-ascorbate peroxidase: 141600032, 141612275, 141648306.
  Formate <=> CO2. Formate + NAD+ <=> H+ + CO2 + NADH (R00519, EC 1.17.1.9). Catalysed by formate dehydrogenase: 141640628.
  Oxalate <=> Oxalyl-CoA. ATP + Oxalate + CoA <=> AMP + Diphosphate + Oxalyl-CoA (R01558, EC 6.2.1.8). Catalysed by oxalate---CoA ligase: 141606783.
  Indole <=> L-Tryptophan. L-Serine + Indole <=> L-Tryptophan + H2O (R00674, EC 4.2.1.20). Catalysed by tryptophan synthase alpha chain: 141652522; tryptophan synthase beta chain: 141612462.
  Pyridoxamine phosphate <=> Pyridoxamine. ATP + Pyridoxamine <=> ADP + Pyridoxamine phosphate (R02493, EC 2.7.1.35). Catalysed by pyridoxine kinase: 141643194.
  Pyridoxamine phosphate <=> Pyridoxamine. Pyridoxamine + Orthophosphate <=> Pyridoxamine phosphate + H2O (R02494, EC 3.1.3.74). Catalysed by pyridoxal phosphate phosphatase PHOSPHO2: 141611007, 141612732.
  D-Gluconic acid <=> 6-Phospho-D-gluconate. ATP + D-Gluconic acid <=> ADP + 6-Phospho-D-gluconate (R01737, EC 2.7.1.12). Catalysed by gluconokinase: 141657172.
  N-Formyl-4-amino-5-aminomethyl-2-methylpyrimidine <=> 4-Amino-5-aminomethyl-2-methylpyrimidine. N-Formyl-4-amino-5-aminomethyl-2-methylpyrimidine + H2O <=> 4-Amino-5-aminomethyl-2-methylpyrimidine + Formate (R11313, EC 3.5.1.-). Catalysed by formylaminopyrimidine deformylase / aminopyrimidine aminohydrolase: 141657167.
  4-Amino-5-aminomethyl-2-methylpyrimidine <=> 4-Amino-5-hydroxymethyl-2-methylpyrimidine. 4-Amino-5-aminomethyl-2-methylpyrimidine + H2O <=> 4-Amino-5-hydroxymethyl-2-methylpyrimidine + Ammonia (R09993, EC 3.5.99.-). Catalysed by formylaminopyrimidine deformylase / aminopyrimidine aminohydrolase: 141657167; thiamine phosphate phosphatase / amino-HMP aminohydrolase: 141642822.
  Estrone <=> Estradiol-17beta. Estradiol-17beta + NAD+ <=> Estrone + NADH + H+ (R02352, EC 1.1.1.62). Catalysed by 17beta-estradiol 17-dehydrogenase / very-long-chain 3-oxoacyl-CoA reductase: 141598571.
  Estriol <=> 16alpha-Hydroxyestrone. Estriol + NAD+ <=> 16alpha-Hydroxyestrone + NADH + H+ (R04681, EC 1.1.1.62). Catalysed by 17beta-estradiol 17-dehydrogenase / very-long-chain 3-oxoacyl-CoA reductase: 141598571.
  Estriol <=> 16alpha-Hydroxyestrone. Estriol + NADP+ <=> 16alpha-Hydroxyestrone + NADPH + H+ (R04682, EC 1.1.1.62). Catalysed by 17beta-estradiol 17-dehydrogenase / very-long-chain 3-oxoacyl-CoA reductase: 141598571.
  Estrone <=> Estradiol-17beta. Estradiol-17beta + NADP+ <=> Estrone + NADPH + H+ (R02353, EC 1.1.1.62). Catalysed by 17beta-estradiol 17-dehydrogenase / very-long-chain 3-oxoacyl-CoA reductase: 141598571.
  Thymidine <=> dTMP. ATP + Thymidine <=> ADP + dTMP (R01567, EC 2.7.1.21). Catalysed by thymidine kinase: 141596572.
  dTMP <=> dTDP. dTDP + H2O <=> dTMP + Orthophosphate (R02092, EC 3.6.1.5). Catalysed by apyrase: 141644149; apyrase: 141612004.
  dTDP <=> dTTP. dTTP + H2O <=> dTDP + Orthophosphate (R02095, EC 3.6.1.5). Catalysed by apyrase: 141644149; apyrase: 141612004.
  8-Amino-7-oxononanoate <=> 7,8-Diaminononanoate. Spermidine + 8-Amino-7-oxononanoate <=> N-(3-Aminopropyl)-4-aminobutanal + 7,8-Diaminononanoate (R13517, EC 2.6.1.127). Catalysed by bifunctional dethiobiotin synthetase / spermidine---8-amino-7-oxononanoate transaminase: 141597216.
  7,8-Diaminononanoate <=> 8-Amino-7-(carboxyamino)nonanoate. 7,8-Diaminononanoate + CO2 <=> 8-Amino-7-(carboxyamino)nonanoate (R12933, EC 6.3.3.3). Catalysed by bifunctional dethiobiotin synthetase / spermidine---8-amino-7-oxononanoate transaminase: 141597216.
  (S)-Ureidoglycine <=> (S)-Ureidoglycolate. (S)-Ureidoglycine + H2O <=> (S)-Ureidoglycolate + Ammonia (R05554, EC 3.5.3.26). Catalysed by (S)-ureidoglycine aminohydrolase: 141653685.
  (S)-Ureidoglycolate <=> Ammonia + Glyoxylate. (S)-Ureidoglycolate + H2O <=> Glyoxylate + 2 Ammonia + CO2 (R00469, EC 3.5.1.116). Catalysed by ureidoglycolate amidohydrolase: 141606557.
  Urea <=> HCO3-. Urea + 2 H2O <=> HCO3- + 2 Ammonia (R13420, EC 3.5.1.5). Catalysed by urease: 141623586.
  HCO3- <=> CO2. HCO3- + H+ <=> CO2 + H2O (R10092, EC 4.2.1.1). Catalysed by carbonic anhydrase: 141639101.
  Starch <=> Dextrin. Starch <=> Dextrin + Maltose (R02112, EC 3.2.1.1, 3.2.1.2). Catalysed by alpha-amylase: 141613034, 141646381; beta-amylase: 141592787, 141596673.
  Maltodextrin <=> Maltose. Maltodextrin + H2O <=> Maltose (R11262, EC 3.2.1.1, 3.2.1.2). Catalysed by alpha-amylase: 141613034, 141646381; beta-amylase: 141592787, 141596673.
  Maltose <=> D-Glucose. Amylose + n D-Glucose <=> n Maltose (R05196, EC 2.4.1.25). Catalysed by 4-alpha-glucanotransferase: 141586804.
  Naringenin <=> Naringenin 7-O-beta-D-glucoside. Naringenin 7-O-beta-D-glucoside + H2O <=> Naringenin + beta-D-Glucose (R13081, EC 3.2.1.21). Catalysed by beta-glucosidase: 141637522, 141637559; beta-glucosidase: 141595968.
  Apigenin <=> Luteolin. Apigenin + [Reduced NADPH---hemoprotein reductase] + Oxygen <=> Luteolin + [Oxidized NADPH---hemoprotein reductase] + H2O (R06537, EC 1.14.14.82). Catalysed by flavonoid 3'-monooxygenase: 141652749.
  Tyramine <=> 4-Hydroxyphenylacetaldehyde. Tyramine + H2O + Oxygen <=> 4-Hydroxyphenylacetaldehyde + Ammonia + Hydrogen peroxide (R02382, EC 1.4.3.21). Catalysed by primary-amine oxidase: 141587334, 141642305, 141644303.
  Very-long-chain acyl-CoA <=> Very-long-chain trans-2,3-dehydroacyl-CoA. Very-long-chain acyl-CoA + NADP+ <=> Very-long-chain trans-2,3-dehydroacyl-CoA + NADPH + H+ (R10828, EC 1.3.1.93). Catalysed by very-long-chain enoyl-CoA reductase: 141612447.
  1,3-Diaminopropane <=> 3-Aminopropanal. 1,3-Diaminopropane + Oxygen + H2O <=> 3-Aminopropanal + Ammonia + Hydrogen peroxide (R03139, EC 1.4.3.21). Catalysed by primary-amine oxidase: 141587334, 141642305, 141644303.
  (S)-4-Hydroxymandelonitrile <=> Dhurrin. Dhurrin + H2O <=> (S)-4-Hydroxymandelonitrile + beta-D-Glucose (R10035, EC 3.2.1.21). Catalysed by beta-glucosidase: 141591946; beta-glucosidase: 141637522, 141637559; beta-glucosidase: 141595968.
  Sphinganine 1-phosphate <=> Ethanolamine phosphate. Sphinganine 1-phosphate <=> Ethanolamine phosphate + Hexadecanal (R02464, EC 4.1.2.27). Catalysed by sphinganine-1-phosphate aldolase: 141626658.
  Sphinganine <=> Dihydroceramide. Dihydroceramide + H2O <=> Fatty acid + Sphinganine (R06518, EC 3.5.1.23). Catalysed by neutral ceramidase: 141616978.
  Phytosphingosine <=> Phytoceramide. Phytoceramide + H2O <=> Fatty acid + Phytosphingosine (R06528, EC 3.5.1.23). Catalysed by neutral ceramidase: 141616978.
  N-Acylsphingosine <=> Ceramide 1-phosphate. ATP + N-Acylsphingosine <=> ADP + Ceramide 1-phosphate (R01495, EC 2.7.1.138). Catalysed by ceramide kinase: 141606562.
  N-Acylsphingosine <=> Sphingosine. Acyl-CoA + Sphingosine <=> CoA + N-Acylsphingosine (R01496, EC 2.3.1.291). Catalysed by ceramide synthase: 141599286.
  S-(Hydroxymethyl)glutathione <=> S-Formylglutathione. S-(Hydroxymethyl)glutathione + NAD+ <=> S-Formylglutathione + NADH + H+ (R06983, EC 1.1.1.284). Catalysed by S-(hydroxymethyl)glutathione dehydrogenase / alcohol dehydrogenase: 141586514, 141592047, 141594743, 141604199.
  S-Formylglutathione <=> Formate. S-Formylglutathione + H2O <=> Formate + Glutathione (R00527, EC 3.1.2.12). Catalysed by S-formylglutathione hydrolase: 141600471.
  (GlcNAc)2 (Man)5 (Asn)1 <=> (GlcNAc)3 (Man)5 (Asn)1. UDP-N-acetyl-D-glucosamine + G00012 <=> UDP + G00013 (R05983, EC 2.4.1.101). Catalysed by alpha-1,3-mannosyl-glycoprotein beta-1,2-N-acetylglucosaminyltransferase: 141610566.
  D-Galacturonate <=> 1-Phospho-alpha-D-galacturonate. ATP + D-Galacturonate <=> ADP + 1-Phospho-alpha-D-galacturonate (R01980, EC 2.7.1.44). Catalysed by galacturonokinase: 141592407.
  Dopamine <=> 3,4-Dihydroxyphenylacetaldehyde. Dopamine + H2O + Oxygen <=> 3,4-Dihydroxyphenylacetaldehyde + Ammonia + Hydrogen peroxide (R04300, EC 1.4.3.21). Catalysed by primary-amine oxidase: 141587334, 141642305, 141644303.
  5-Oxoproline <=> L-Glutamate. ATP + 5-Oxoproline + 2 H2O <=> ADP + Orthophosphate + L-Glutamate (R00251, EC 3.5.2.9). Catalysed by 5-oxoprolinase (ATP-hydrolysing): 141607490.
  D-Tagatose 6-phosphate <=> D-Tagatose 1,6-bisphosphate. D-Tagatose 6-phosphate + ATP <=> D-Tagatose 1,6-bisphosphate + ADP (R03236, EC 2.7.1.11). Catalysed by 6-phosphofructokinase 1: 141597252, 141646268.
  D-Tagatose 6-phosphate <=> D-Tagatose 1,6-bisphosphate. CTP + D-Tagatose 6-phosphate <=> CDP + D-Tagatose 1,6-bisphosphate (R03237, EC 2.7.1.11). Catalysed by 6-phosphofructokinase 1: 141597252, 141646268.
  D-Tagatose 6-phosphate <=> D-Tagatose 1,6-bisphosphate. UTP + D-Tagatose 6-phosphate <=> UDP + D-Tagatose 1,6-bisphosphate (R03238, EC 2.7.1.11). Catalysed by 6-phosphofructokinase 1: 141597252, 141646268.
  D-Tagatose 6-phosphate <=> D-Tagatose 1,6-bisphosphate. ITP + D-Tagatose 6-phosphate <=> IDP + D-Tagatose 1,6-bisphosphate (R03239, EC 2.7.1.11). Catalysed by 6-phosphofructokinase 1: 141597252, 141646268.
  myo-Inositol 4-phosphate <=> myo-Inositol. myo-Inositol 4-phosphate + H2O <=> myo-Inositol + Orthophosphate (R01186, EC 3.1.3.25). Catalysed by myo-inositol-1(or 4)-monophosphatase: 141601610; inositol-phosphate phosphatase / L-galactose 1-phosphate phosphatase: 141593105; inositol-phosphate phosphatase / L-galactose 1-phosphate phosphatase / histidinol-phosphatase: 141599340, 141605259.
  1D-myo-Inositol 3-phosphate <=> myo-Inositol. ATP + myo-Inositol <=> ADP + 1D-myo-Inositol 3-phosphate (R07279, EC 2.7.1.64). Catalysed by 1D-myo-inositol 3-kinase: 141615852.
  N-Carbamoylputrescine <=> Putrescine. N-Carbamoylputrescine + H2O <=> Putrescine + CO2 + Ammonia (R01152, EC 3.5.1.53). Catalysed by N-carbamoylputrescine amidase: 141614461.
  4-Aminobutyraldehyde <=> 4-Aminobutanoate. 4-Aminobutyraldehyde + NADP+ + H2O <=> 4-Aminobutanoate + NADPH + H+ (R01986, EC 1.2.1.3). Catalysed by aldehyde dehydrogenase (NAD+): 141598612, 141642845; aldehyde dehydrogenase family 7 member A1: 141613649.
  4-Aminobutyraldehyde <=> 4-Aminobutanoate. 4-Aminobutyraldehyde + NAD+ + H2O <=> 4-Aminobutanoate + NADH + H+ (R02549, EC 1.2.1.3). Catalysed by aldehyde dehydrogenase (NAD+): 141598612, 141642845; aldehyde dehydrogenase family 7 member A1: 141613649.
  N-Methylputrescine <=> 1-Methylpyrrolinium. N-Methylputrescine + Oxygen + H+ <=> 1-Methylpyrrolinium + Hydrogen peroxide + Ammonia (R04027, EC 1.4.3.21). Catalysed by primary-amine oxidase: 141587334, 141642305, 141644303.
  Spermidine <=> 1,3-Diaminopropane + 4-Aminobutyraldehyde. Spermidine + Oxygen + H2O <=> 1,3-Diaminopropane + 4-Aminobutyraldehyde + Hydrogen peroxide (R01914, EC 1.5.3.14). Catalysed by polyamine oxidase: 141622496, 141652629, 141652631, 141652632.
  3,4-Dihydroxymandelaldehyde <=> 3,4-Dihydroxyphenylethyleneglycol. 3,4-Dihydroxyphenylethyleneglycol + NAD+ <=> 3,4-Dihydroxymandelaldehyde + NADH + H+ (R04880, EC 1.1.1.1). Catalysed by alcohol dehydrogenase: 141592688; S-(hydroxymethyl)glutathione dehydrogenase / alcohol dehydrogenase: 141586514, 141592047, 141594743, 141604199; alcohol dehydrogenase class-P: 141598804, 141605406.
  L-Glutamate 5-semialdehyde <=> L-Glutamate. L-Glutamate 5-semialdehyde + NAD+ + H2O <=> L-Glutamate + NADH + H+ (R00245, EC 1.2.1.88). Catalysed by 1-pyrroline-5-carboxylate dehydrogenase: 141600941.
  alpha-D-Galactose 1-phosphate <=> UDP-alpha-D-galactose. UTP + alpha-D-Galactose 1-phosphate <=> Diphosphate + UDP-alpha-D-galactose (R00502, EC 2.7.7.64). Catalysed by UDP-sugar pyrophosphorylase: 141605377.
  UDP-L-arabinose <=> UDP-L-arabinofuranose (R09009, EC 5.4.99.30). Catalysed by reversibly glycosylated polypeptide / UDP-arabinopyranose mutase: 141601546, 141643206, 141647158, 141657699.
  UDP-D-galacturonate <=> Pectin. n UDP-D-galacturonate <=> n UDP + Pectin (R05191, EC 2.4.1.43). Catalysed by alpha-1,4-galacturonosyltransferase: 141605492, 141622515, 141647605.
  Lactose <=> alpha-D-Glucose + D-Galactose. Lactose + H2O <=> alpha-D-Glucose + D-Galactose (R01678, EC 3.2.1.23). Catalysed by beta-galactosidase: 141605631; beta-galactosidase: 141622789.
  Raffinose <=> Stachyose. alpha-D-Galactosyl-(1->3)-1D-myo-inositol + Raffinose <=> myo-Inositol + Stachyose (R03418, EC 2.4.1.67). Catalysed by stachyose synthetase: 141652885.
  1-Alkyl-2-acylglycerol <=> 1-Alkyl-2-acylglycerophosphoethanolamine. CDP-ethanolamine + 1-Alkyl-2-acylglycerol <=> CMP + 1-Alkyl-2-acylglycerophosphoethanolamine (R06364, EC 2.7.8.1). Catalysed by ethanolaminephosphotransferase: 141607146.
  sn-Glycerol 3-phosphate <=> Glycerol. sn-Glycerol 3-phosphate + H2O <=> Glycerol + Orthophosphate (R00841, EC 3.1.3.21). Catalysed by (DL)-glycerol-3-phosphatase: 141592435.
  1-Organyl-2-lyso-sn-glycero-3-phosphocholine <=> 1-Radyl-2-acyl-sn-glycero-3-phosphocholine. 1-Radyl-2-acyl-sn-glycero-3-phosphocholine + H2O <=> 1-Organyl-2-lyso-sn-glycero-3-phosphocholine + Carboxylate (R07387, EC 3.1.1.4). Catalysed by secretory phospholipase A2: 141597226.
  1,2-Diacyl-sn-glycerol <=> Phosphatidate. ATP + 1,2-Diacyl-sn-glycerol <=> ADP + Phosphatidate (R02240, EC 2.7.1.107). Catalysed by diacylglycerol kinase (ATP): 141592445.
  1,2-Diacyl-sn-glycerol <=> Triacylglycerol. Phospholipid + 1,2-Diacyl-sn-glycerol <=> Lysophospholipid + Triacylglycerol (R05333, EC 2.3.1.158). Catalysed by phospholipid:diacylglycerol acyltransferase: 141592537.
  1,2-Diacyl-3-beta-D-galactosyl-sn-glycerol <=> 1,2-Diacyl-3-O-[beta-D-galactosyl-(1->6)-beta-D-galactosyl]-sn-glycerol. 2 1,2-Diacyl-3-beta-D-galactosyl-sn-glycerol <=> 1,2-Diacyl-3-O-[beta-D-galactosyl-(1->6)-beta-D-galactosyl]-sn-glycerol + 1,2-Diacyl-sn-glycerol (R04472, EC 2.4.1.184). Catalysed by galactolipid galactosyltransferase: 141618736.
  delta-Carotene <=> epsilon-Carotene (R07840, EC 5.5.1.18). Catalysed by lycopene epsilon-cyclase: 141605753.
  Phytic acid <=> 1-Diphosinositol pentakisphosphate. ATP + Phytic acid <=> ADP + 1-Diphosinositol pentakisphosphate (R05799, EC 2.7.4.24). Catalysed by inositol-hexakisphosphate/diphosphoinositol-pentakisphosphate 1-kinase: 141653607.
  5-PP-InsP5 <=> 1D-myo-Inositol 1,5-bis(diphosphate) 2,3,4,6-tetrakisphosphate. ATP + 5-PP-InsP5 <=> ADP + 1D-myo-Inositol 1,5-bis(diphosphate) 2,3,4,6-tetrakisphosphate (R08964, EC 2.7.4.24). Catalysed by inositol-hexakisphosphate/diphosphoinositol-pentakisphosphate 1-kinase: 141653607.
  Globoside <=> IV4-alpha-Gal-Gb4Cer. UDP-D-galactose + Globoside <=> UDP + IV4-alpha-Gal-Gb4Cer (R11376, EC 2.4.1.228). Catalysed by lactosylceramide 4-alpha-galactosyltransferase: 141590691.
  NORint <=> NOR2 antigen. UDP-D-galactose + NORint <=> UDP + NOR2 antigen (R11377, EC 2.4.1.228). Catalysed by lactosylceramide 4-alpha-galactosyltransferase: 141590691.
  GM2 <=> GM1. GM1 + H2O <=> GM2 + D-Galactose (R06010, EC 3.2.1.23). Catalysed by beta-galactosidase: 141622789.
  Pectate <=> D-Galacturonate. Pectate + H2O <=> D-Galacturonate + Pectate (R01982, EC 3.2.1.15, 3.2.1.67). Catalysed by polygalacturonase: 141609284, 141657224; galacturan 1,4-alpha-galacturonidase: 141605304, 141628705, 141642264, 141646419.
  Pectate <=> 4-(4-Deoxy-alpha-D-gluc-4-enuronosyl)-D-galacturonate. Pectate <=> 4-(4-Deoxy-alpha-D-gluc-4-enuronosyl)-D-galacturonate + Pectate (R02361, EC 4.2.2.2). Catalysed by pectate lyase: 141590857, 141592061, 141598576, 141633914, 141653204, 141653402.
  Phosphatidylethanolamine <=> Phosphatidate. Phosphatidylethanolamine + H2O <=> Ethanolamine + Phosphatidate (R02051, EC 3.1.4.4). Catalysed by phospholipase D3/4: 141611668.
  Phosphatidylethanolamine <=> Phosphatidylserine. Phosphatidylethanolamine + L-Serine <=> Phosphatidylserine + Ethanolamine (R07376, EC 2.7.8.29). Catalysed by phosphatidylserine synthase 2: 141611929.
  Phosphatidylglycerophosphate <=> Phosphatidylglycerol. Phosphatidylglycerophosphate + H2O <=> Phosphatidylglycerol + Orthophosphate (R02029, EC 3.1.3.27). Catalysed by phosphatidylglycerophosphatase: 141605729.
  CDP-diacylglycerol + Phosphatidylglycerol <=> Cardiolipin. Phosphatidylglycerol + CDP-diacylglycerol <=> Cardiolipin + CMP (R02030, EC 2.7.8.41). Catalysed by cardiolipin synthase (CMP-forming): 141642604.
  D-Glucose 6-phosphate <=> D-Glucose. ATP + D-Glucose <=> ADP + D-Glucose 6-phosphate (R00299, EC 2.7.1.1). Catalysed by hexokinase: 141657809.
  D-Glucose 6-phosphate <=> D-Fructose 6-phosphate (R00771, EC 5.3.1.9). Catalysed by glucose-6-phosphate isomerase: 141639344.
  Lactosylceramide <=> Glucosylceramide. Lactosylceramide + H2O <=> Glucosylceramide + D-Galactose (R03355, EC 3.2.1.23). Catalysed by beta-galactosidase: 141605631; beta-galactosidase: 141622789.
  Cys-Gly <=> Glycine + L-Cysteine. Cys-Gly + H2O <=> L-Cysteine + Glycine (R00899, EC 3.4.11.1). Catalysed by leucyl aminopeptidase: 141606133.
  Glutathione <=> R-S-Glutathione. RX + Glutathione <=> Halide + R-S-Glutathione (R03522, EC 2.5.1.18). Catalysed by glutathione S-transferase: 141586045, 141586047, 141586048, 141587074, 141590907, 141590965, 141591398, 141594368, 141594369, 141598420, 141601031, 141602433, 141602925, 141602983, 141602999, 141603975, 141604603, 141605389, 141605681, 141606444, 141607316, 141607332, 141609371, 141611398, 141613397, 141613425, 141613427, 141614205, 141615025, 141623936, 141626915, 141628355, 141628361, 141638533, 141639288, 141639575, 141639998, 141640503, 141645886, 141645887, 141645889, 141646311, 141646323, 141646679, 141647082, 141647083, 141647084, 141647085, 141647773, 141653216, 141653217, 141653218, 141653219, 141653220, 141653560, 141653561, 141653563, 141658991; glutathione dehydrogenase/transferase: 141606070, 141611947, 141639762.
  R-S-Cysteinylglycine <=> S-Substituted L-cysteine. R-S-Cysteinylglycine + H2O <=> S-Substituted L-cysteine + Glycine (R04951, EC 3.4.11.1). Catalysed by leucyl aminopeptidase: 141606133.
  Glutathione disulfide <=> Glutathione. 2 Glutathione + ROOH <=> Glutathione disulfide + H2O + ROH (R12578, EC 1.11.1.27). Catalysed by peroxiredoxin 6: 141629313.
  Paragloboside <=> IV4Gala-nLc4-Cer. UDP-D-galactose + Paragloboside <=> UDP + IV4Gala-nLc4-Cer (R11375, EC 2.4.1.228). Catalysed by lactosylceramide 4-alpha-galactosyltransferase: 141590691.
  Dolichyl diphosphate <=> Dolichyl phosphate. Dolichyl diphosphate + H2O <=> Dolichyl phosphate + Orthophosphate (R01004, EC 3.6.1.43). Catalysed by dolichyldiphosphatase: 141599635.
  Peptide <=> L-Proline. Peptide + H2O <=> L-Proline + Peptide (R00135, EC 3.4.11.5). Catalysed by proline iminopeptidase: 141599655.
  Pyridoxal <=> Pyridoxal phosphate. Pyridoxal phosphate + H2O <=> Pyridoxal + Orthophosphate (R00173, EC 3.1.3.74). Catalysed by pyridoxal phosphate phosphatase PHOSPHO2: 141611007, 141612732.
  P1,P3-Bis(5'-adenosyl) triphosphate <=> ADP. P1,P3-Bis(5'-adenosyl) triphosphate + H2O <=> ADP + AMP (R00187, EC 3.6.1.29). Catalysed by bis(5'-adenosyl)-triphosphatase: 141642726.
  L-Asparagine <=> L-Aspartate. L-Asparagine + H2O <=> L-Aspartate + Ammonia (R00485, EC 3.5.1.1). Catalysed by L-asparaginase / beta-aspartyl-peptidase: 141596909.
  Formamide <=> Ammonia. Formamide + H2O <=> Formate + Ammonia (R00524, EC 3.5.1.49). Catalysed by formamidase: 141623120.
  L-Asparagine <=> L-Aspartate. ATP + L-Aspartate + L-Glutamine + H2O <=> AMP + Diphosphate + L-Asparagine + L-Glutamate (R00578, EC 6.3.5.4). Catalysed by asparagine synthase (glutamine-hydrolysing): 141622881.
  ITP <=> IDP. ITP + H2O <=> IDP + Orthophosphate (R00719, EC 3.6.1.5). Catalysed by apyrase: 141644149; apyrase: 141612004.
